photorespiration in Ectocarpus
Subsystem of fwgem Ectocarpus sp6 SP, a genome-scale metabolic model of Ectocarpus. It holds 5 reactions and 17 genes.

- NAD+ + D-glycerate <-> H+ + hydroxypyruvate + NADH in the cytosol. glycerate dehydrogenase, encoded by Ecto_sp6_S_contig14_3564_1 and Ecto_sp6_S_contig14_3563_1.
- L-serine + a tetrahydrofolate <-> glycine + a 5,10-methylenetetrahydrofolate + H2O in the cytosol. 5,10-Methylenetetrahydrofolate:glycine hydroxymethyltransferase, encoded by (Ecto_sp6_S_contig144_3795_1) or (Ecto_sp6_S_contig51_13562_1) or (Ecto_sp6_S_contig115_1691_1) or (Ecto_sp6_S_contig31_9478_1) or (Ecto_sp6_S_contig51_13562_1 and Ecto_sp6_S_contig115_1691_1).
- glycine + 2-oxoglutarate <-> glyoxylate + L-glutamate in the cytosol. Glycine:2-oxoglutarate aminotransferase, encoded by (Ecto_sp6_S_contig138_3366_1) or (Ecto_sp6_S_contig5_13223_1).
- H2O + 2-phosphoglycolate -> glycolate + phosphate in the cytosol. 2-Phosphoglycolate phosphohydrolase, encoded by (Ecto_sp6_S_contig14_3456_1) or (Ecto_sp6_S_contig22_6852_1) or (Ecto_sp6_S_contig10_419_1) or (Ecto_sp6_S_contig52_13733_1).
- glycolate + dioxygen -> glyoxylate + hydrogen peroxide in the cytosol. (S)-2-hydroxy-acid oxidase, encoded by (Ecto_sp6_S_contig83_17530_1) or (Ecto_sp6_S_contig114_1644_1) or (Ecto_sp6_S_contig67_15600_1) or (Ecto_sp6_S_contig20_6341_1) or (Ecto_sp6_S_contig114_1644_1 and Ecto_sp6_S_contig67_15600_1) or (Ecto_sp6_S_contig6_14675_1).

Genes: Ecto_sp6_S_contig14_3564_1, Ecto_sp6_S_contig14_3563_1, Ecto_sp6_S_contig138_3366_1, Ecto_sp6_S_contig5_13223_1, Ecto_sp6_S_contig144_3795_1, Ecto_sp6_S_contig51_13562_1, Ecto_sp6_S_contig115_1691_1, Ecto_sp6_S_contig31_9478_1, Ecto_sp6_S_contig14_3456_1, Ecto_sp6_S_contig22_6852_1, Ecto_sp6_S_contig10_419_1, Ecto_sp6_S_contig52_13733_1, Ecto_sp6_S_contig83_17530_1, Ecto_sp6_S_contig114_1644_1, Ecto_sp6_S_contig67_15600_1, Ecto_sp6_S_contig20_6341_1, Ecto_sp6_S_contig6_14675_1